Lysine degradation in Francisella tularensis subsp. tularensis str. SCHU S4 substr. NR-28534
Subsystem of 1341656.4 (emmamglass/PATHGENN), a genome-scale metabolic model of Francisella tularensis subsp. tularensis str. SCHU S4 substr. NR-28534. It holds 3 reactions and 4 genes.
The model file names no subsystems; reactions are grouped by the subsystem or pathway that their identifiers have in BiGG, VMH, KEGG or MetaCyc, so a group may be only a fragment of its pathway.
Gene identifiers with a prefix, such as ftq:RO31_2086, appear to be sequence matches in KEGG and can belong to other species.

- 5-Oxopentanoate + H2O + NAD ⇌ Glutarate + NADH + 2 H+ in the cytosol. glutarate-semialdehyde:NAD+ oxidoreductase (EC 1.2.1.20), encoded by ftq:RO31_2086 or ftd:AS84_587.
- L-Lysine + H+ → CO2 + Cadaverine in the cytosol. Lysine Decarboxylase (EC 4.1.1.18), encoded by ftu:FTT_0406.
- L-Lysine ⇌ L-beta-Lysine in the cytosol. L-Lysine 2,3-aminomutase (EC 5.4.3.2), encoded by pbs:Plabr_0677.

Genes: ftq:RO31_2086, ftd:AS84_587, ftu:FTT_0406, pbs:Plabr_0677